# De Novo Triacylglycerol Biosynthesis TG(18:1(9Z)/20:2(11Z,14Z)/22:4(7Z,10Z,13Z,16Z)) (SMP0066515, PW067525)

Organism: Mus musculus
Category: Metabolic

## Reactions and transport
1. NADH + Dihydroxyacetone phosphate + Hydrogen Ion => NAD + Glycerol 3-phosphate; catalysed by Glycerol-3-phosphate dehydrogenase [NAD(+)], cytoplasmic (Gpd1)
2. Oleoyl-CoA + Glycerol 3-phosphate => Coenzyme A + LPA(18:1(9Z)/0:0); catalysed by Glycerol-3-phosphate acyltransferase 1, mitochondrial (Gpam)
3. Transport: LPA(18:1(9Z)/0:0) [Mitochondrial Outer Membrane] => LPA(18:1(9Z)/0:0) [Endoplasmic Reticulum Membrane]
4. LPA(18:1(9Z)/0:0) + Eicosadienoyl-CoA => Coenzyme A + PA(18:1(9Z)/20:2(11Z,14Z)); catalysed by 1-acyl-sn-glycerol-3-phosphate acyltransferase beta (Agpat2)
5. Water + PA(18:1(9Z)/20:2(11Z,14Z)) => DG(18:1(9Z)/20:2(11Z,14Z)/0:0) + Phosphate; catalysed by Phosphatidate phosphatase LPIN1 (Lpin1)
6. DG(18:1(9Z)/20:2(11Z,14Z)/0:0) + Adrenoyl-CoA => Coenzyme A + TG(18:1(9Z)/20:2(11Z,14Z)/22:4(7Z,10Z,13Z,16Z)); catalysed by Diacylglycerol O-acyltransferase 1 (Dgat1)

## Linked pathways
Glycolysis via Dihydroxyacetone phosphate

## Proteins
Diacylglycerol O-acyltransferase 1 (Dgat1, Q9Z2A7); Glycerol-3-phosphate acyltransferase 1, mitochondrial (Gpam, Q61586); Phosphatidate phosphatase LPIN1 (Lpin1, Q91ZP3); 1-acyl-sn-glycerol-3-phosphate acyltransferase beta (Agpat2, Q8K3K7); Glycerol-3-phosphate dehydrogenase [NAD(+)], cytoplasmic (Gpd1, P13707)

## Metabolites
Adrenoyl-CoA; Coenzyme A; DG(18:1(9Z)/20:2(11Z,14Z)/0:0); Dihydroxyacetone phosphate; Eicosadienoyl-CoA; Glycerol 3-phosphate; Hydrogen Ion; LPA(18:1(9Z)/0:0); NAD; NADH; Oleoyl-CoA; PA(18:1(9Z)/20:2(11Z,14Z)); Phosphate; TG(18:1(9Z)/20:2(11Z,14Z)/22:4(7Z,10Z,13Z,16Z)); Water

## Description
A triglyceride (TG, triacylglycerol, TAG, or triacylglyceride) is an ester derived from glycerol and three fatty acids. Triglycerides are the main constituents of body fat in humans and other animals, as well as vegetable fat. They are also present in the blood to enable the bidirectional transference of adipose fat and blood glucose from the liver, and are a major component of human skin oils (Wikipedia). De novo biosynthesis of triglycerides is also known as the phosphatidic acid pathway, and it is mainly associated with the liver and adipose tissue. All membrane-localized enzymes are coloured dark green in the image. First, dihydroxyacetone phosphate (or glycerone phosphate) from glycolysis is used by the cytosolic enzyme glycerol-3-phosphate dehydrogenase [NAD(+)] to synthesize sn-glycerol 3-phosphate. Second, the mitochondrial outer membrane enzyme glycerol-3-phosphate acyltransferase esterifies an acyl-group to the sn-1 position of sn-glycerol 3-phosphate to form 1-acyl-sn-glycerol 3-phosphate (lysophosphatidic acid or LPA). The next three steps are localized to the endoplasmic reticulum membrane. The enzyme 1-acyl-sn-glycerol-3-phosphate acyltransferase converts LPA into phosphatidic acid (1,2-diacyl-sn-glycerol 3-phosphate) by esterifying an acyl-group to the sn-2 position of the glycerol backbone. Next, magnesium-dependent phosphatidate phosphatase catalyzes the conversion of phosphatidic acid into diacylglycerol. Last, the enzyme diacylglycerol O-acyltransferase synthesizes triacylglycerol from diacylglycerol and a fatty acyl-CoA.